One subsystem of W292_S349.asm1 (Gibbons-Lab/2023_cdiff_venturelli), a genome-scale metabolic model of an organism or community that the file does not name: 5 reactions and 9 genes.
The model file names no subsystems; reactions are grouped by the subsystem or pathway that their identifiers have in BiGG, VMH, KEGG or MetaCyc, so a group may be only a fragment of its pathway.

- Acetyl-CoA + ATP + Bicarbonate -> ADP + H+ + Malonyl CoA + Phosphate in the cytosol. Acetyl-CoA carboxylase (EC 6.4.1.2), encoded by W292_S349_k141_60_74 and W292_S349_k141_60_75 and W292_S349_k141_60_76 and W292_S349_k141_60_77.
- Acetyl-CoA + Oxalate <-> Acetate + Oxalyl-CoA in the cytosol. Acetyl-CoA:oxalate CoA-transferase, encoded by W292_S349_k141_8_73.
- (S)-3-Hydroxybutanoyl-CoA + NAD+ -> Acetoacetyl-CoA + H+ + NADH in the cytosol. 3-hydroxyacyl-CoA dehydrogenase (acetoacetyl-CoA) (EC 1.1.1.35), encoded by W292_S349_k141_95_619.
- Butanoyl-CoA + FAD -> Crotonoyl-CoA + FADH2 in the cytosol. Acyl-CoA dehydrogenase (butanoyl-CoA) (EC 1.3.3.6, 1.3.8.1, 1.3.8.7, 1.3.99.-, 1.3.99.3), no gene assigned.
- Crotonoyl-CoA + FADH2 -> Butanoyl-CoA + FAD in the cytosol. Acyl-CoA dehydrogenase (butanoyl-CoA), encoded by W292_S349_k141_95_621 or W292_S349_k141_95_622 or W292_S349_k141_95_623.

Genes: W292_S349_k141_60_74, W292_S349_k141_60_75, W292_S349_k141_60_76, W292_S349_k141_60_77, W292_S349_k141_95_621, W292_S349_k141_95_622, W292_S349_k141_95_623, W292_S349_k141_8_73, W292_S349_k141_95_619

Subsystem: Membrane Lipid Metabolism